Organism: Prevotella oralis ATCC 33269
Category: Metabolite Pathway / Metabolic
Propagated by homology from SMP0000925

## Summary
The biosynthesis of folic acid begins as a product of purine nucleotides de novo biosynthesis pathway. Purine nucleotides are involved in a reaction with water through a GTP cyclohydrolase 1 protein complex, resulting in a hydrogen ion, formic acid and 7,8-dihydroneopterin 3-triphosphate. The latter compound is dephosphorylated through a dihydroneopterin triphosphate pyrophosphohydrolase resulting in the release of a pyrophosphate, hydrogen ion and 7,8-dihydroneopterin 3-phosphate. The latter product reacts with water spontaneously resulting in the release of a phosphate and a 7,8 -dihydroneopterin. 7,8 -dihydroneopterin reacts with a dihydroneopterin aldolase, releasing a glycoaldehyde and 6-hydroxymethyl-7,9-dihydropterin. Continuing, 6-hydroxymethyl-7,9-dihydropterin is phosphorylated with a ATP-driven 6-hydroxymethyl-7,8-dihydropterin pyrophosphokinase resulting in a (2-amino-4-hydroxy-7,8-dihydropteridin-6-yl)methyl diphosphate. Chorismate is metabolized by reacting with L-glutamine through a 4-amino-4-deoxychorismate synthase resulting in L-glutamic acid and 4-amino-4-deoxychorismate. The latter product is then catalyzed via an aminodeoxychorismate lyase resulting in pyruvic acid, hydrogen ion and p-aminobenzoic acid. (2-amino-4-hydroxy-7,8-dihydropteridin-6-yl)methyl diphosphate and p-aminobenzoic acid react with the help of a dihydropteroate synthase resulting in pyrophosphate and 7,8-dihydropteroic acid. This compound then reacts with L-glutamic acid through an ATP driven bifunctional folylpolyglutamate synthease / dihydrofolate synthease resulting in a 7,8-dihydrofolate monoglutamate. 7,8-dihydrofolate monoglutamate is then reduced via a NADPH mediated dihydrofolate reductase resulting in a tetrahydrofate which will continue and become a metabolite of the folate pathway

Pathway: Folate Biosynthesis (SMP0437617)